Pathway: Streptomycin biosynthesis - Campylobacter jejuni subsp. jejuni 00-1597
KEGG pathway cjl00521
Organism: Campylobacter jejuni subsp. jejuni 00-1597 (Prokaryotes > Bacteria > Campylobacterota > Campylobacter)
The steps and any description are KEGG's general ones. This genome's genes are matched to them by orthology.
Class: Metabolism > Biosynthesis of other secondary metabolites

[Reactions]
- dTDP-4-oxo-6-deoxy-D-glucose <=> dTDP-4-dehydro-beta-L-rhamnose (R06514, EC 5.1.3.13). Catalysed by dTDP-4-dehydrorhamnose 3,5-epimerase: PJ17_07520.
- D-Glucose 1-phosphate <=> D-Glucose 6-phosphate (R08639, EC 5.4.2.2). Catalysed by phosphomannomutase / phosphoglucomutase: PJ17_07405.
- 1D-myo-Inositol 3-phosphate => myo-Inositol. 1D-myo-Inositol 3-phosphate + H2O <=> myo-Inositol + Orthophosphate (R01187, EC 3.1.3.25). Catalysed by myo-inositol-1(or 4)-monophosphatase: PJ17_07445, PJ17_00650.
